Fructose and mannose metabolism in Lactobacillus helveticus DSM 20075
Subsystem of AGORA 1.03 Lactobacillus helveticus DSM 20075, a genome-scale metabolic model of Lactobacillus helveticus DSM 20075. It holds 5 reactions and 5 genes.

- D-Fructose 1-phosphate <=> Dihydroxyacetone phosphate + D-Glyceraldehyde in the cytosol. D-Fructose 1-Phosphate D-Glyceraldehyde-3-Phosphate-Lyase (EC 4.1.2.13), encoded by 585520.4.peg.1260.
- ATP + D-Fructose => ADP + D-Fructose 6-phosphate + H+ in the cytosol. Hexokinase (D-Fructose:ATP) (EC 2.7.1.1, 2.7.1.4), encoded by 585520.4.peg.769.
- D-Fructose 6-phosphate + phosphate => Acetyl phosphate + D-Erythrose 4-phosphate + H2O in the cytosol. D-Fructose-6-phosphate D-erythrose-4-phosphate-lyase, encoded by 585520.4.peg.1193.
- D-Mannose 6-phosphate <=> D-Fructose 6-phosphate in the cytosol. Mannose-6-Phosphate Isomerase (EC 5.3.1.8), encoded by 585520.4.peg.725.
- D-Mannose 1-phosphate <=> D-Mannose 6-phosphate in the cytosol. Phosphomannomutase (EC 5.4.2.8), encoded by 585520.4.peg.666.

Genes: 585520.4.peg.1193, 585520.4.peg.1260, 585520.4.peg.769, 585520.4.peg.725, 585520.4.peg.666